One subsystem of AGORA 1.03 Bacillus flexus 27Col1.1E, a genome-scale metabolic model of Bacillus flexus 27Col1.1E: 182 reactions and 41 genes (part 2 of 2).

93. anteisoheptadecanoyl-UDP-glucosyltransferase (monoglucosyl)
   1,2-Dianteisoheptadecanoyl-sn-glycerol + UDPglucose <-> proton + Monoglucosyl-1,2 dianteisoheptadecanoylglycerol + UDP  (cytosol)
   Genes: g.209156.CDS.742 or g.209156.CDS.3001 or g.209156.CDS.4906

94. anteisoheptadecanoyl-UDP-glucosyltransferase (diglucosyl)
   Monoglucosyl-1,2 dianteisoheptadecanoylglycerol + UDPglucose <-> Diglucosyl-1,2 dianteisoheptadecanoylglycerol + proton + UDP  (cytosol)
   Genes: g.209156.CDS.4906 or g.209156.CDS.3001 or g.209156.CDS.742

95. anteisoheptadecanoyl-Diacylglycerol kinase
   1,2-Dianteisoheptadecanoyl-sn-glycerol + ATP -> ADP + proton + 1,2-dianteisoheptadecanoyl-sn-glycerol 3-phosphate (14-methyl-hexadecanoyl, anteiso-C17)  (cytosol)
   Genes: g.209156.CDS.2766

96. isotetradecanoyl-glycerol-3-phosphate O-acyltransferase
   Glycerol 3-phosphate + proton + fa1coa,Iso-C14:0 CoA Isotetradecanoyl-CoA -> 1-isotetradecanoyl-sn-glycerol 3-phosphate (12-methyl-tridecanoyl, iso-C14) + Coenzyme A  (cytosol)
   Genes: (g.209156.CDS.1962 or g.209156.CDS.1838) and (g.209156.CDS.3537 or g.209156.CDS.3464)

97. isotetradecanoyl-1-acylglycerol-3-phosphate O-acyltransferase
   1-isotetradecanoyl-sn-glycerol 3-phosphate (12-methyl-tridecanoyl, iso-C14) + fa1coa,Iso-C14:0 CoA Isotetradecanoyl-CoA -> Coenzyme A + proton + 1,2-diisotetradecanoyl-sn-glycerol 3-phosphate (12-methyl-tridecanoyl, iso-C14)  (cytosol)
   Genes: g.209156.CDS.3488 or g.209156.CDS.1295

98. isotetradecanoyl-phosphatidate cytidylyltransferase
   CTP + proton + 1,2-diisotetradecanoyl-sn-glycerol 3-phosphate (12-methyl-tridecanoyl, iso-C14) -> CDP-1,2-diisotetradecanoylglycerol (12-methyl-tridecanoyl, iso-C14) + Diphosphate  (cytosol)
   Genes: g.209156.CDS.1127

99. isotetradecanoyl-CDPdiacylglycerolsn-glycerol-3-phosphate 3-phosphatidyltransferase
   CDP-1,2-diisotetradecanoylglycerol (12-methyl-tridecanoyl, iso-C14) + Glycerol 3-phosphate -> CMP + proton + Phosphatidylglycerophosphate (12-methyltridecanoyl, iso-C14)  (cytosol)
   Genes: g.209156.CDS.1363

100. isotetradecanoyl-CDPdiacylglycerol-serine O-phosphatidyltransferase
   CDP-1,2-diisotetradecanoylglycerol (12-methyl-tridecanoyl, iso-C14) + L-serine -> CMP + proton + Phosphatidylserine (12-methyl-tridecanoyl, iso-C14)  (cytosol)
   Genes: g.209156.CDS.3157 or g.209156.CDS.2585

101. isotetradecanoyl-phosphatidylserine decarboxylase
   proton + Phosphatidylserine (12-methyl-tridecanoyl, iso-C14) -> carbon dioxide + Phosphatidylethanolamine (12-methyl-tridecanoyl, iso-C14)  (cytosol)
   Genes: g.209156.CDS.2965

102. isopentadecanoyl-glycerol-3-phosphate O-acyltransferase
   Glycerol 3-phosphate + proton + fa3coa,Iso-C15:0 CoA Isopentadecanoyl-CoA -> 1-isopentadecanoyl-sn-glycerol 3-phosphate (13-methyl-tetradecanoyl, iso-C15) + Coenzyme A  (cytosol)
   Genes: (g.209156.CDS.1838 or g.209156.CDS.1962) and (g.209156.CDS.3537 or g.209156.CDS.3464)

103. isopentadecanoyl-1-acylglycerol-3-phosphate O-acyltransferase
   1-isopentadecanoyl-sn-glycerol 3-phosphate (13-methyl-tetradecanoyl, iso-C15) + fa3coa,Iso-C15:0 CoA Isopentadecanoyl-CoA -> Coenzyme A + proton + 1,2-diisopentadecanoyl-sn-glycerol 3-phosphate (13-methyl-tetradecanoyl, iso-C15)  (cytosol)
   Genes: g.209156.CDS.3488 or g.209156.CDS.1295

104. isopentadecanoyl-phosphatidate cytidylyltransferase
   CTP + proton + 1,2-diisopentadecanoyl-sn-glycerol 3-phosphate (13-methyl-tetradecanoyl, iso-C15) -> CDP-1,2-diisopentadecanoylglycerol (13-methyl-tetradecanoyl, iso-C15) + Diphosphate  (cytosol)
   Genes: g.209156.CDS.1127

105. isopentadecanoyl-CDPdiacylglycerolsn-glycerol-3-phosphate 3-phosphatidyltransferase
   CDP-1,2-diisopentadecanoylglycerol (13-methyl-tetradecanoyl, iso-C15) + Glycerol 3-phosphate -> CMP + proton + Phosphatidylglycerophosphate (13-methyltetradecanoyl, iso-C15)  (cytosol)
   Genes: g.209156.CDS.1363

106. isopentadecanoyl-CDPdiacylglycerol-serine O-phosphatidyltransferase
   CDP-1,2-diisopentadecanoylglycerol (13-methyl-tetradecanoyl, iso-C15) + L-serine -> CMP + proton + Phosphatidylserine (13-methyl-tetradecanoyl, iso-C15)  (cytosol)
   Genes: g.209156.CDS.2585 or g.209156.CDS.3157

107. isopentadecanoyl-phosphatidylserine decarboxylase
   proton + Phosphatidylserine (13-methyl-tetradecanoyl, iso-C15) -> carbon dioxide + Phosphatidylethanolamine (13-methyl-tetradecanoyl, iso-C15)  (cytosol)
   Genes: g.209156.CDS.2965

108. isohexadecanoyl-glycerol-3-phosphate O-acyltransferase
   Glycerol 3-phosphate + proton + fa6coa,Iso-C16:0 CoA Isohexadecanoyl-CoA -> 1-isohexadecanoyl-sn-glycerol 3-phosphate (14-methyl-pentadecanoyl, iso-C16) + Coenzyme A  (cytosol)
   Genes: (g.209156.CDS.3464 or g.209156.CDS.3537) and (g.209156.CDS.1962 or g.209156.CDS.1838)

109. isohexadecanoyl-1-acylglycerol-3-phosphate O-acyltransferase
   1-isohexadecanoyl-sn-glycerol 3-phosphate (14-methyl-pentadecanoyl, iso-C16) + fa6coa,Iso-C16:0 CoA Isohexadecanoyl-CoA -> Coenzyme A + proton + 1,2-diisohexadecanoyl-sn-glycerol 3-phosphate (14-methyl-pentadecanoyl, iso-C16)  (cytosol)
   Genes: g.209156.CDS.1295 or g.209156.CDS.3488

110. isohexadecanoyl-phosphatidate cytidylyltransferase
   CTP + proton + 1,2-diisohexadecanoyl-sn-glycerol 3-phosphate (14-methyl-pentadecanoyl, iso-C16) -> CDP-1,2-diisohexadecanoylglycerol (14-methyl-pentadecanoyl, iso-C16) + Diphosphate  (cytosol)
   Genes: g.209156.CDS.1127

111. isohexadecanoyl-CDPdiacylglycerolsn-glycerol-3-phosphate 3-phosphatidyltransferase
   CDP-1,2-diisohexadecanoylglycerol (14-methyl-pentadecanoyl, iso-C16) + Glycerol 3-phosphate -> CMP + proton + Phosphatidylglycerophosphate (14-methylpentadecanoyl, iso-C16)  (cytosol)
   Genes: g.209156.CDS.1363

112. isohexadecanoyl-CDPdiacylglycerol-serine O-phosphatidyltransferase
   CDP-1,2-diisohexadecanoylglycerol (14-methyl-pentadecanoyl, iso-C16) + L-serine -> CMP + proton + Phosphatidylserine (14-methyl-pentadecanoyl, iso-C16)  (cytosol)
   Genes: g.209156.CDS.2585 or g.209156.CDS.3157

113. isohexadecanoyl-phosphatidylserine decarboxylase
   proton + Phosphatidylserine (14-methyl-pentadecanoyl, iso-C16) -> carbon dioxide + Phosphatidylethanolamine (14-methyl-pentadecanoyl, iso-C16)  (cytosol)
   Genes: g.209156.CDS.2965

114. isoheptadecanoyl-glycerol-3-phosphate O-acyltransferase
   Glycerol 3-phosphate + fa11coa, Iso-C17:0 CoA Isoheptadecanoyl-CoA -> 1-isoheptadecanoyl-sn-glycerol 3-phosphate (15-methyl-hexadecanoyl, iso-C17) + Coenzyme A  (cytosol)
   Genes: (g.209156.CDS.3464 or g.209156.CDS.3537) and (g.209156.CDS.1838 or g.209156.CDS.1962)

115. isoheptadecanoyl-1-acylglycerol-3-phosphate O-acyltransferase
   1-isoheptadecanoyl-sn-glycerol 3-phosphate (15-methyl-hexadecanoyl, iso-C17) + fa11coa, Iso-C17:0 CoA Isoheptadecanoyl-CoA -> Coenzyme A + 1,2-diisoheptadecanoyl-sn-glycerol 3-phosphate (15-methyl-hexadecanoyl, iso-C17)  (cytosol)
   Genes: g.209156.CDS.3488 or g.209156.CDS.1295

116. isoheptadecanoyl-phosphatidate cytidylyltransferase
   CTP + proton + 1,2-diisoheptadecanoyl-sn-glycerol 3-phosphate (15-methyl-hexadecanoyl, iso-C17) -> CDP-1,2-diisoheptadecanoylglycerol (15-methyl-hexadecanoyl, iso-C17) + Diphosphate  (cytosol)
   Genes: g.209156.CDS.1127

117. isoheptadecanoyl-CDPdiacylglycerolsn-glycerol-3-phosphate 3-phosphatidyltransferase
   CDP-1,2-diisoheptadecanoylglycerol (15-methyl-hexadecanoyl, iso-C17) + Glycerol 3-phosphate -> CMP + proton + Phosphatidylglycerophosphate (15-methyl-hexadecanoyl, iso-C17)  (cytosol)
   Genes: g.209156.CDS.1363

118. isoheptadecanoyl-Phosphatidylglycerophosphate phosphohydrolase
   Water + Phosphatidylglycerophosphate (15-methyl-hexadecanoyl, iso-C17) -> Phosphatidylglycerol (15-methyl-hexadecanoyl, iso-C17) + hydrogenphosphate  (cytosol)
   Genes: unknown gene

119. isoheptadecanoyl-CDPdiacylglycerol-serine O-phosphatidyltransferase
   CDP-1,2-diisoheptadecanoylglycerol (15-methyl-hexadecanoyl, iso-C17) + L-serine -> CMP + proton + Phosphatidylserine (15-methyl-hexadecanoyl, iso-C17)  (cytosol)
   Genes: g.209156.CDS.2585 or g.209156.CDS.3157

120. isoheptadecanoyl-phosphatidylserine decarboxylase
   proton + Phosphatidylserine (15-methyl-hexadecanoyl, iso-C17) -> carbon dioxide + Phosphatidylethanolamine (15-methyl-hexadecanoyl, iso-C17)  (cytosol)
   Genes: g.209156.CDS.2965

121. isoheptadecanoyl-phosphatidic acid phosphatase
   Water + 1,2-diisoheptadecanoyl-sn-glycerol 3-phosphate (15-methyl-hexadecanoyl, iso-C17) -> 1,2-Diisoheptadecanoyl-sn-glycerol + hydrogenphosphate  (cytosol)

122. isoheptadecanoyl-Diacylglycerol kinase
   1,2-Diisoheptadecanoyl-sn-glycerol + ATP -> ADP + proton + 1,2-diisoheptadecanoyl-sn-glycerol 3-phosphate (15-methyl-hexadecanoyl, iso-C17)  (cytosol)
   Genes: g.209156.CDS.2766

123. glycerol-3-phosphate cytidylyltransferase, EC 2.7.7.39
   CTP + Glycerol 3-phosphate + proton -> CDPglycerol + Diphosphate  (cytosol)
   Genes: unknown gene

124. glycerol-3-phosphate dehydrogenase (ubiquinone-8)
   Glycerol 3-phosphate + Ubiquinone-8 -> Dihydroxyacetone phosphate + Ubiquinol-8  (cytosol)
   Genes: g.209156.CDS.5652

125. glycerol-3-phosphate dehydrogenase (menaquinone-8)
   Glycerol 3-phosphate + Menaquinone 8 -> Dihydroxyacetone phosphate + Menaquinol 8  (cytosol)
   Genes: g.209156.CDS.5652

126. glycerol-3-phosphate dehydrogenase (demethylmenaquinone-8), EC 1.1.99.5
   2-Demethylmenaquinone 8 + Glycerol 3-phosphate -> 2-Demethylmenaquinol 8 + Dihydroxyacetone phosphate  (cytosol)
   Genes: g.209156.CDS.5652

127. glycerol 3 phosphate dehydrogenase FAD irreversible
   Flavin adenine dinucleotide oxidized + Glycerol 3-phosphate -> Dihydroxyacetone phosphate + Flavin adenine dinucleotide reduced  (cytosol)
   Genes: g.209156.CDS.5652

128. Phosphatidylserine syntase (n-C18:0), EC 2.7.8.8
   CDP-1,2-dioctadecanoylglycerol + L-serine -> CMP + proton + phosphatidylserine (dioctadecanoyl, n-C18:0)  (cytosol)
   Genes: g.209156.CDS.2585 or g.209156.CDS.3157

129. Phosphatidylserine decarboxylase (n-C18:0), EC 4.1.1.65
   proton + phosphatidylserine (dioctadecanoyl, n-C18:0) -> carbon dioxide + phosphatidylethanolamine (dioctadecanoyl, n-C18:0)  (cytosol)
   Genes: g.209156.CDS.2965

130. anteisopentadecanoyl-UDP-glucosyltransferase (monoglucosyl)
   1,2-Dianteisopentadecanoyl-sn-glycerol + UDPglucose <-> proton + Monoglucosyl-1,2 dianteisopentadecanoylglycerol + UDP  (cytosol)
   Genes: g.209156.CDS.4906 or g.209156.CDS.3001 or g.209156.CDS.742

131. anteisopentadecanoyl-UDP-glucosyltransferase (diglucosyl)
   Monoglucosyl-1,2 dianteisopentadecanoylglycerol + UDPglucose <-> Diglucosyl-1,2 dianteisopentadecanoylglycerol + proton + UDP  (cytosol)
   Genes: g.209156.CDS.742 or g.209156.CDS.3001 or g.209156.CDS.4906

132. apolipoprotein N acyl transferase
   Acetyl-CoA + Water + 2,3,4,5-Tetrahydrodipicolinate <-> N Acetyl L 2 amino 6 oxopimelate + Coenzyme A  (cytosol)
   Genes: g.209156.CDS.558

133. diacylglycerol kinase (n-C12:0)
   1,2-Diacyl-sn-glycerol (didodecanoyl, n-C12:0) + ATP -> ADP + proton + 1,2-didodecanoyl-sn-glycerol 3-phosphate  (cytosol)
   Genes: g.209156.CDS.2766

134. diacylglycerol kinase (n-C14:0)
   1,2-Diacyl-sn-glycerol (ditetradecanoyl, n-C14:0) + ATP -> ADP + proton + 1,2-ditetradecanoyl-sn-glycerol 3-phosphate  (cytosol)
   Genes: g.209156.CDS.2766

135. diacylglycerol kinase (n-C14:1)
   1,2-Diacyl-sn-glycerol (ditetradec-7-enoyl, n-C14:1) + ATP -> ADP + proton + 1,2-ditetradec-7-enoyl-sn-glycerol 3-phosphate  (cytosol)
   Genes: g.209156.CDS.2766

136. diacylglycerol kinase (n-C16:0), EC 2.7.1.107
   1,2-Diacyl-sn-glycerol (dihexadecanoyl, n-C16:0) + ATP -> ADP + proton + 1,2-dihexadecanoyl-sn-glycerol 3-phosphate  (cytosol)
   Genes: g.209156.CDS.2766

137. diacylglycerol kinase (n-C16:1)
   1,2-Diacyl-sn-glycerol (dihexadec-9-enoyl, n-C16:1) + ATP -> ADP + proton + 1,2-dihexadec-9-enoyl-sn-glycerol 3-phosphate  (cytosol)
   Genes: g.209156.CDS.2766

138. diacylglycerol kinase (n-C18:0)
   1,2-Diacyl-sn-glycerol (dioctadecanoyl, n-C18:0) + ATP -> ADP + proton + 1,2-dioctadecanoyl-sn-glycerol 3-phosphate  (cytosol)
   Genes: g.209156.CDS.2766

139. diacylglycerol kinase (n-C18:1)
   1,2-Diacyl-sn-glycerol (dioctadec-11-enoyl, n-C18:1) + ATP -> ADP + proton + 1,2-dioctadec-11-enoyl-sn-glycerol 3-phosphate  (cytosol)
   Genes: g.209156.CDS.2766

140. Glycerophosphodiester Phosphodiesterase (Glycerophosphocholine), EC 3.1.4.2, 3.1.4.46
   sn-Glycero-3-phosphocholine + Water -> Choline + Glycerol 3-phosphate + proton  (cytosol)
   Genes: (g.209156.CDS.3965 or g.209156.CDS.2804 or g.209156.CDS.5165 or g.209156.CDS.3708) or g.209156.CDS.1660

141. anteisopentadecanoyl-Diacylglycerol kinase
   1,2-Dianteisopentadecanoyl-sn-glycerol + ATP -> ADP + proton + 1,2-dianteisopentadecanoyl-sn-glycerol 3-phosphate (12-methyl-tetradecanoyl, anteiso-C15)  (cytosol)
   Genes: g.209156.CDS.2766

142. isohexadecanoyl-Diacylglycerol kinase
   1,2-Diisohexadecanoyl-sn-glycerol + ATP -> ADP + proton + 1,2-diisohexadecanoyl-sn-glycerol 3-phosphate (14-methyl-pentadecanoyl, iso-C16)  (cytosol)
   Genes: g.209156.CDS.2766

143. isopentadecanoyl-Diacylglycerol kinase
   1,2-Diisopentadecanoyl-sn-glycerol + ATP -> ADP + proton + 1,2-diisopentadecanoyl-sn-glycerol 3-phosphate (13-methyl-tetradecanoyl, iso-C15)  (cytosol)
   Genes: g.209156.CDS.2766

144. isotetradecanoyl-Diacylglycerol kinase
   1,2-Diisotetradecanoyl-sn-glycerol + ATP -> ADP + proton + 1,2-diisotetradecanoyl-sn-glycerol 3-phosphate (12-methyl-tridecanoyl, iso-C14)  (cytosol)
   Genes: g.209156.CDS.2766

145. Lysophospholipase L1 (2-acylglycerophosphoethanolamine, n-C12:0)
   1-Acyl-sn-glycero-3-phosphoethanolamine (n-C12:0) + Water -> laurate + sn-Glycero-3-phosphoethanolamine + proton  (cytosol)
   Genes: g.209156.CDS.2364 or g.209156.CDS.3524

146. Glycerophosphodiester phosphodiesterase (Glycerophosphoethanolamine), EC 3.1.4.2, 3.1.4.46
   sn-Glycero-3-phosphoethanolamine + Water -> Ethanolamine + Glycerol 3-phosphate + proton  (cytosol)
   Genes: (g.209156.CDS.5165 or g.209156.CDS.3708 or g.209156.CDS.3965 or g.209156.CDS.2804) or g.209156.CDS.1660

147. Lysophospholipase L1 (2-acylglycerophosphoethanolamine, n-C14:0)
   1-Acyl-sn-glycero-3-phosphoethanolamine (n-C14:0) + Water -> sn-Glycero-3-phosphoethanolamine + proton + tetradecanoate (n-C14:0)  (cytosol)
   Genes: g.209156.CDS.3524 or g.209156.CDS.2364

148. Lysophospholipase L1 (2-acylglycerophosphoethanolamine, n-C14:1)
   1-Acyl-sn-glycero-3-phosphoethanolamine (n-C14:1) + Water -> sn-Glycero-3-phosphoethanolamine + proton + tetradecenoate (n-C14:1)  (cytosol)
   Genes: g.209156.CDS.3524 or g.209156.CDS.2364

149. Lysophospholipase L1 (2-acylglycerophosphoethanolamine, n-C16:0)
   1-Acyl-sn-glycero-3-phosphoethanolamine (n-C16:0) + Water -> sn-Glycero-3-phosphoethanolamine + proton + Hexadecanoate (n-C16:0)  (cytosol)
   Genes: g.209156.CDS.2364 or g.209156.CDS.3524

150. Lysophospholipase L1 (2-acylglycerophosphoethanolamine, n-C16:1)
   1-Acyl-sn-glycero-3-phosphoethanolamine (n-C16:1) + Water -> sn-Glycero-3-phosphoethanolamine + proton + Hexadecenoate (n-C16:1)  (cytosol)
   Genes: g.209156.CDS.3524 or g.209156.CDS.2364

151. Lysophospholipase L1 (2-acylglycerophosphoethanolamine, n-C18:0)
   1-Acyl-sn-glycero-3-phosphoethanolamine (n-C18:0) + Water -> sn-Glycero-3-phosphoethanolamine + proton + octadecanoate (n-C18:0)  (cytosol)
   Genes: g.209156.CDS.3524 or g.209156.CDS.2364

152. Lysophospholipase L1 (2-acylglycerophosphoethanolamine, n-C18:1)
   1-Acyl-sn-glycero-3-phosphoethanolamine (n-C18:1) + Water -> sn-Glycero-3-phosphoethanolamine + proton + octadecenoate (n-C18:1)  (cytosol)
   Genes: g.209156.CDS.3524 or g.209156.CDS.2364

153. Lysophospholipase L1 (2-acylglycerophosphoglycerol, n-C12:0)
   1-Acyl-sn-glycero-3-phosphoglycerol (n-C12:0) + Water -> laurate + Glycerophosphoglycerol + proton  (cytosol)
   Genes: g.209156.CDS.3524 or g.209156.CDS.2364

154. Glycerophosphodiester phosphodiesterase (Glycerophosphoglycerol), EC 3.1.4.46
   Glycerophosphoglycerol + Water -> Glycerol 3-phosphate + Glycerol + proton  (cytosol)
   Genes: (g.209156.CDS.2804 or g.209156.CDS.3965 or g.209156.CDS.3708 or g.209156.CDS.5165) or g.209156.CDS.1660

155. Lysophospholipase L1 (2-acylglycerophosphoglycerol, n-C14:0)
   1-Acyl-sn-glycero-3-phosphoglycerol (n-C14:0) + Water -> Glycerophosphoglycerol + proton + tetradecanoate (n-C14:0)  (cytosol)
   Genes: g.209156.CDS.2364 or g.209156.CDS.3524

156. Lysophospholipase L1 (2-acylglycerophosphoglycerol, n-C14:1)
   1-Acyl-sn-glycero-3-phosphoglycerol (n-C14:1) + Water -> Glycerophosphoglycerol + proton + tetradecenoate (n-C14:1)  (cytosol)
   Genes: g.209156.CDS.3524 or g.209156.CDS.2364

157. Lysophospholipase L1 (2-acylglycerophosphoglycerol, n-C16:0)
   1-Acyl-sn-glycero-3-phosphoglycerol (n-C16:0) + Water -> Glycerophosphoglycerol + proton + Hexadecanoate (n-C16:0)  (cytosol)
   Genes: g.209156.CDS.3524 or g.209156.CDS.2364

158. Lysophospholipase L1 (2-acylglycerophosphoglycerol, n-C16:1)
   1-Acyl-sn-glycero-3-phosphoglycerol (n-C16:1) + Water -> Glycerophosphoglycerol + proton + Hexadecenoate (n-C16:1)  (cytosol)
   Genes: g.209156.CDS.3524 or g.209156.CDS.2364

159. Lysophospholipase L1 (2-acylglycerophosphoglycerol, n-C18:0)
   1-Acyl-sn-glycero-3-phosphoglycerol (n-C18:0) + Water -> Glycerophosphoglycerol + proton + octadecanoate (n-C18:0)  (cytosol)
   Genes: g.209156.CDS.3524 or g.209156.CDS.2364

160. Lysophospholipase L1 (2-acylglycerophosphoglycerol, n-C18:1)
   1-Acyl-sn-glycero-3-phosphoglycerol (n-C18:1) + Water -> Glycerophosphoglycerol + proton + octadecenoate (n-C18:1)  (cytosol)
   Genes: g.209156.CDS.3524 or g.209156.CDS.2364

161. Lysophospholipase L2 (2-acylglycerophosphotidate, n-C12:0), EC 3.1.1.5
   2-dodecanoyl-sn-glycerol 3-phosphate + Water -> laurate + Glycerol 3-phosphate + 2 proton  (cytosol)
   Genes: g.209156.CDS.3524 or g.209156.CDS.2364

162. Lysophospholipase L2 (2-acylglycerophosphotidate, n-C14:0), EC 3.1.1.5
   2-tetradecanoyl-sn-glycerol 3-phosphate + Water -> Glycerol 3-phosphate + 2 proton + tetradecanoate (n-C14:0)  (cytosol)
   Genes: g.209156.CDS.3524 or g.209156.CDS.2364

163. Lysophospholipase L2 (2-acylglycerophosphotidate, n-C14:1), EC 3.1.1.5
   2-tetradec-7-enoyl-sn-glycerol 3-phosphate + Water -> Glycerol 3-phosphate + 2 proton + tetradecenoate (n-C14:1)  (cytosol)
   Genes: g.209156.CDS.2364 or g.209156.CDS.3524

164. Lysophospholipase L2 (2-acylglycerophosphotidate, n-C16:0), EC 3.1.1.5
   2-hexadecanoyl-sn-glycerol 3-phosphate + Water -> Glycerol 3-phosphate + 2 proton + Hexadecanoate (n-C16:0)  (cytosol)
   Genes: g.209156.CDS.3524 or g.209156.CDS.2364

165. Lysophospholipase L2 (2-acylglycerophosphotidate, n-C16:1)
   2-hexadec-9-enoyl-sn-glycerol 3-phosphate + Water -> Glycerol 3-phosphate + 2 proton + Hexadecenoate (n-C16:1)  (cytosol)
   Genes: g.209156.CDS.2364 or g.209156.CDS.3524

166. Lysophospholipase L2 (2-acylglycerophosphotidate, n-C18:0), EC 3.1.1.5
   2-octadecanoyl-sn-glycerol 3-phosphate + Water -> Glycerol 3-phosphate + 2 proton + octadecanoate (n-C18:0)  (cytosol)
   Genes: g.209156.CDS.3524 or g.209156.CDS.2364

167. Lysophospholipase L2 (2-acylglycerophosphotidate, n-C18:1)
   2-octadec-11-enoyl-sn-glycerol 3-phosphate + Water -> Glycerol 3-phosphate + 2 proton + octadecenoate (n-C18:1)  (cytosol)
   Genes: g.209156.CDS.3524 or g.209156.CDS.2364

168. Lysophospholipase L2 (2-acylglycerophosphoethanolamine, n-C12:0)
   2-Acyl-sn-glycero-3-phosphoethanolamine (n-C12:0) + Water -> laurate + sn-Glycero-3-phosphoethanolamine + proton  (cytosol)
   Genes: g.209156.CDS.3524 or g.209156.CDS.2364

169. Lysophospholipase L2 (2-acylglycerophosphoethanolamine, n-C14:0)
   2-Acyl-sn-glycero-3-phosphoethanolamine (n-C14:0) + Water -> sn-Glycero-3-phosphoethanolamine + proton + tetradecanoate (n-C14:0)  (cytosol)
   Genes: g.209156.CDS.3524 or g.209156.CDS.2364

170. Lysophospholipase L2 (2-acylglycerophosphoethanolamine, n-C14:1)
   2-Acyl-sn-glycero-3-phosphoethanolamine (n-C14:1) + Water -> sn-Glycero-3-phosphoethanolamine + proton + tetradecenoate (n-C14:1)  (cytosol)
   Genes: g.209156.CDS.2364 or g.209156.CDS.3524

171. Lysophospholipase L2 (2-acylglycerophosphoethanolamine, n-C16:0), EC 3.1.1.5
   2-Acyl-sn-glycero-3-phosphoethanolamine (n-C16:0) + Water -> sn-Glycero-3-phosphoethanolamine + proton + Hexadecanoate (n-C16:0)  (cytosol)
   Genes: g.209156.CDS.3524 or g.209156.CDS.2364

172. Lysophospholipase L2 (2-acylglycerophosphoethanolamine, n-C16:1)
   2-Acyl-sn-glycero-3-phosphoethanolamine (n-C16:1) + Water -> sn-Glycero-3-phosphoethanolamine + proton + Hexadecenoate (n-C16:1)  (cytosol)
   Genes: g.209156.CDS.3524 or g.209156.CDS.2364

173. Lysophospholipase L2 (2-acylglycerophosphoethanolamine, n-C18:0), EC 3.1.1.5
   2-Acyl-sn-glycero-3-phosphoethanolamine (n-C18:0) + Water -> sn-Glycero-3-phosphoethanolamine + proton + octadecanoate (n-C18:0)  (cytosol)
   Genes: g.209156.CDS.3524 or g.209156.CDS.2364

174. Lysophospholipase L2 (2-acylglycerophosphoethanolamine, n-C18:1)
   2-Acyl-sn-glycero-3-phosphoethanolamine (n-C18:1) + Water -> sn-Glycero-3-phosphoethanolamine + proton + octadecenoate (n-C18:1)  (cytosol)
   Genes: g.209156.CDS.3524 or g.209156.CDS.2364

175. Lysophospholipase L2 (2-acylglycerophosphoglycerol, n-C12:0)
   2-Acyl-sn-glycero-3-phosphoglycerol (n-C12:0) + Water -> laurate + Glycerophosphoglycerol + proton  (cytosol)
   Genes: g.209156.CDS.3524 or g.209156.CDS.2364

176. Lysophospholipase L2 (2-acylglycerophosphoglycerol, n-C14:0)
   2-Acyl-sn-glycero-3-phosphoglycerol (n-C14:0) + Water -> Glycerophosphoglycerol + proton + tetradecanoate (n-C14:0)  (cytosol)
   Genes: g.209156.CDS.2364 or g.209156.CDS.3524

177. Lysophospholipase L2 (2-acylglycerophosphoglycerol, n-C14:1)
   2-Acyl-sn-glycero-3-phosphoglycerol (n-C14:1) + Water -> Glycerophosphoglycerol + proton + tetradecenoate (n-C14:1)  (cytosol)
   Genes: g.209156.CDS.2364 or g.209156.CDS.3524

178. Lysophospholipase L2 (2-acylglycerophosphoglycerol, n-C16:0)
   2-Acyl-sn-glycero-3-phosphoglycerol (n-C16:0) + Water -> Glycerophosphoglycerol + proton + Hexadecanoate (n-C16:0)  (cytosol)
   Genes: g.209156.CDS.2364 or g.209156.CDS.3524

179. Lysophospholipase L2 (2-acylglycerophosphoglycerol, n-C16:1)
   2-Acyl-sn-glycero-3-phosphoglycerol (n-C16:1) + Water -> Glycerophosphoglycerol + proton + Hexadecenoate (n-C16:1)  (cytosol)
   Genes: g.209156.CDS.3524 or g.209156.CDS.2364

180. Lysophospholipase L2 (2-acylglycerophosphoglycerol, n-C18:0)
   2-Acyl-sn-glycero-3-phosphoglycerol (n-C18:0) + Water -> Glycerophosphoglycerol + proton + octadecanoate (n-C18:0)  (cytosol)
   Genes: g.209156.CDS.3524 or g.209156.CDS.2364

181. Lysophospholipase L2 (2-acylglycerophosphoglycerol, n-C18:1)
   2-Acyl-sn-glycero-3-phosphoglycerol (n-C18:1) + Water -> Glycerophosphoglycerol + proton + octadecenoate (n-C18:1)  (cytosol)
   Genes: g.209156.CDS.3524 or g.209156.CDS.2364

182. Phosphoethanolamine Cytidyltransferase, EC 2.7.7.14
   CTP + O-phosphonatoethanaminium(1-) + proton -> CDP-ethanolamine(1-) + Diphosphate  (cytosol)
   Genes: g.209156.CDS.4286 or g.209156.CDS.2054

Subsystem: Glycerophospholipid metabolism